One subsystem of Generated by homology with MetaCyc database (JunGeng/Microbiota-D3), a genome-scale metabolic model of [Ruminococcus] lactaris ATCC 29176: 3 reactions and 4 genes.

1. cysteine desulfurase;L-cysteine:[protein cysteine] sulfurtransferase
   L-cysteine + -Cys- -> L-alanine + C15812  (system)
   Genes: nifS or NQ541_RS08915

2. tRNA-specific 2-thiouridylase, EC 2.8.1.13
   ATP + A(H2) + TusE-S-sulfanylcysteine + a tRNA uridine34 -> AMP + an oxidized electron carrier + diphosphate + H+ + TusE-L-cysteine + a 2-thiouridine in tRNA  (system)
   Genes: mnmA

3. 5-carboxymethylaminomethyluridine-tRNA synthase
   an oxidized electron carrier + glycine + GTP + (-)CH2H4folate + H2O + a 2-thiouridine in tRNA -> DIHYDROFOLATE-GLU-N + A(H2) + GDP + 2 H+ + phosphate + a 5-carboxymethylaminomethyl-2-thiouridine34 in tRNA  (system)
   Genes: mnmG

Genes: nifS, NQ541_RS08915, mnmA, mnmG

Subsystem: tRNA-uridine 2-thiolation (bacteria)